Valine, leucine and isoleucine biosynthesis in [Clostridium] clostridioforme 1 (metagenomic species pangenome msp_0020)
Subsystem of Gut microbiome atlas model msp_0020, a genome-scale metabolic model of [Clostridium] clostridioforme 1 (metagenomic species pangenome msp_0020). It holds 13 reactions.
The model file names no subsystems; reactions are grouped by the subsystem or pathway that their identifiers have in BiGG, VMH, KEGG or MetaCyc, so a group may be only a fragment of its pathway.

1. rxn00735, EC 1.1.1.85
   NADH + CO2 + 2-Oxobutyrate ⇌ NAD + D-erythro-3-Methylmalate  (cytosol)

2. rxn02751
   H2O + Citraconate ⇌ D-erythro-3-Methylmalate  (cytosol)

3. L-Valine:pyruvate aminotransferase, EC 2.6.1.66
   Pyruvate + L-Valine ⇌ L-Alanine + 3-Methyl-2-oxobutanoate  (cytosol)

4. 3-Carboxy-3-hydroxy-4-methylpentanoate 3-methyl-2-oxobutanoate-lyase, EC 2.3.3.13, 4.1.3.12
   H2O + Acetyl-CoA + 3-Methyl-2-oxobutanoate → CoA + H+ + 2-Isopropylmalate  (cytosol)

5. 2-Isopropylmalate hydro-lyase, EC 4.2.1.33
   2-Isopropylmalate ⇌ H2O + 2-Isopropylmaleate  (cytosol)

6. 3-Isopropylmalate hydro-lyase, EC 4.2.1.33
   3-Isopropylmalate ⇌ H2O + 2-Isopropylmaleate  (cytosol)

7. (R)-2-Methylmalate hydro-lyase, EC 4.2.1.35
   D-Citramalate ⇌ H2O + Citraconate  (cytosol)

8. 3-Isopropylmalate:NAD+ oxidoreductase, EC 1.1.1.85
   NAD + 3-Isopropylmalate ⇌ NADH + H+ + 2-isopropyl-3-oxosuccinate  (cytosol)

9. (R)-2,3-Dihydroxy-3-methylbutanoate:NADP+ oxidoreductase, EC 1.1.1.86
   NADPH + H+ + 2-Oxo-3-hydroxyisovalerate → NADP + 2,3-Dihydroxy-isovalerate  (cytosol)

10. 2-aceto-2-hydroxybutanoate synthase, EC 4.1.3.18
   Pyruvate + H+ + 2-Oxobutyrate → CO2 + 2-Aceto-2-hydroxybutanoate  (cytosol)

11. (S)-2-Aceto-2-hydroxybutanoate:NADP+ oxidoreductase (isomerizing), EC 1.1.1.86, 5.4.99.3
   2-Aceto-2-hydroxybutanoate ⇌ (R)-3-Hydroxy-3-methyl-2-oxopentanoate  (cytosol)

12. (R)-2,3-Dihydroxy-3-methylpentanoate:NADP+ oxidoreductase, EC 1.1.1.86
   NADPH + H+ + (R)-3-Hydroxy-3-methyl-2-oxopentanoate → NADP + 2,3-Dihydroxy-3-methylvalerate  (cytosol)

13. (R)-2,3-Dihydroxy-3-methylpentanoate hydro-lyase, EC 4.2.1.9
   2,3-Dihydroxy-3-methylvalerate → H2O + 3MOP  (cytosol)